One subsystem of Path2Models BMID000000141326, a genome-scale metabolic model of Streptococcus pneumoniae (strain ATCC 700669 / Spain 23F-1): 4 reactions and 8 genes.
The model assigns no subsystems; reactions are grouped by the KEGG pathway of their KEGG reaction, so a group may be only a fragment of its pathway. Arrows are two-way because the pipeline did not curate directions.

1. dTDP-6-deoxy-L-talose:NADP+ 4-oxidoreductase, EC 1.1.1.133, 1.1.1.134
   H(+) + dTDP-4-dehydro-6-deoxy-L-mannose(2-) + NADPH <=> NADP(+) + dTDP-6-deoxy-beta-L-mannose  (intracellular)
   Genes: SPN23F_03360 or MetaCyc_GJFJ_335_MONOMER

2. dTDP-4-dehydro-6-deoxy-D-glucose 3,5-epimerase, EC 5.1.3.13
   dTDP-4-dehydro-6-deoxy-L-mannose(2-) <=> dTDP-4-dehydro-6-deoxy-alpha-D-glucose  (intracellular)
   Genes: SPN23F_03340 or MetaCyc_GJFJ_333_MONOMER

3. dTDPglucose 4,6-hydro-lyase, EC 4.2.1.46
   H2O + dTDP-4-dehydro-6-deoxy-alpha-D-glucose <=> dTDP-alpha-D-glucose  (intracellular)
   Genes: SPN23F_03350 or MetaCyc_GJFJ_334_MONOMER

4. dTTP:alpha-D-glucose-1-phosphate thymidylyltransferase, EC 2.7.7.24, 2.7.7.33
   H(+) + diphosphate(3-) + dTDP-alpha-D-glucose <=> H(+) + dTTP(3-) + alpha-D-glucose 1-phosphate(2-)  (intracellular)
   Genes: SPN23F_03330 or MetaCyc_GJFJ_332_MONOMER

Genes: SPN23F_03360, MetaCyc_GJFJ_335_MONOMER, SPN23F_03340, MetaCyc_GJFJ_333_MONOMER, SPN23F_03350, MetaCyc_GJFJ_334_MONOMER, SPN23F_03330, MetaCyc_GJFJ_332_MONOMER

Subsystem: Polyketide sugar unit biosynthesis